AGORA2 Klebsiella pneumoniae subsp pneumoniae Ecl8: Steroid metabolism
Organism: Klebsiella pneumoniae subsp pneumoniae Ecl8
6 reactions and 11 genes.
Reactions are grouped by the subsystem they have in other AGORA2 strains.

reaction | equation | compartment | EC | gene rule | PMID
ACCOACORAT: Acetyl-CoA:cortisol O-acetyltransferase | Acetyl-CoA + cortisol <-> Coenzyme A + Hydrocortisone acetate | cytoplasm | - | WP_002922426.1 | -
ACDOR: 5alpha-cholestan-3-one:NADP+ delta7-oxidoreductase | 5alpha-Cholestan-3-one + Nicotinamide adenine dinucleotide phosphate <-> 4-Cholesten-3-one + proton + Nicotinamide adenine dinucleotide phosphate - reduced | cytoplasm | - | WP_004143751.1 | -
CE5166OR: 3alpha,7alpha,24-trihydroxy-5beta-cholestanoyl-CoA oxidoreductase (NAD) | 25(S)-trihydroxycoprostanoyl-CoA + Nicotinamide adenine dinucleotide <-> 3a,7a-Dihydroxy-5b-24-oxocholestanoyl-CoA + proton + Nicotinamide adenine dinucleotide - reduced | cytoplasm | - | BN373_RS08280 or BN373_RS11610 or BN373_RS00250 | -
CHEAH: cholesterol ester acylhydrolase | Water + cholesterol ester <-> R total 2 position + cholesterol + proton | cytoplasm | - | WP_045145432.1 or WP_004174805.1 or BN373_RS01935 | -
DOCTNKI: 11-Deoxycorticosterone ketol-isomerase | 11-deoxycorticosterone <-> 20-Hydroxy-3-oxopregn-4-en-21-al | cytoplasm | - | WP_002915510.1 or BN373_RS05995 | -
STS1: Steryl-Sulfatase | 3beta-hydroxyandrost-5-en-17-one 3-sulfate(1-) + Water -> 3beta-hydroxyandrost-5-en-17-one + proton + sulfate | cytoplasm | 3.1.6.2 | BN373_RS07510 | -

Genes: WP_002922426.1, WP_004143751.1, BN373_RS08280, BN373_RS11610, BN373_RS00250, WP_045145432.1, WP_004174805.1, BN373_RS01935, WP_002915510.1, BN373_RS05995, BN373_RS07510